A KEGG organism pathway
Organism: Listeria monocytogenes La111 (serotype 1/2a) (Prokaryotes > Bacteria > Bacilli > Listeria)
Derived from the reference map by orthology, which does not show that the pathway is active here.

[Reaction sequence 1]
(1) 3-Methyl-2-oxobutanoic acid + Acetyl-CoA => alpha-Isopropylmalate. alpha-Isopropylmalate + CoA <=> Acetyl-CoA + 3-Methyl-2-oxobutanoic acid + H2O (R01213, EC 2.3.3.13). Catalysed by 2-isopropylmalate synthase: BN418_2383.
(2) alpha-Isopropylmalate <=> (2R,3S)-3-Isopropylmalate. alpha-Isopropylmalate <=> 2-Isopropylmaleate + H2O (R03968, EC 4.2.1.33). Catalysed by 3-isopropylmalate/(R)-2-methylmalate dehydratase large subunit: BN418_2385; 3-isopropylmalate/(R)-2-methylmalate dehydratase small subunit: BN418_2386. Then: (2R,3S)-3-Isopropylmalate <=> 2-Isopropylmaleate + H2O (R04001, EC 4.2.1.33). Catalysed by 3-isopropylmalate/(R)-2-methylmalate dehydratase large subunit: BN418_2385; 3-isopropylmalate/(R)-2-methylmalate dehydratase small subunit: BN418_2386.
(3) (2R,3S)-3-Isopropylmalate => 4-Methyl-2-oxopentanoate. (2R,3S)-3-Isopropylmalate + NAD+ <=> (2S)-2-Isopropyl-3-oxosuccinate + NADH + H+ (R04426, EC 1.1.1.85). Catalysed by 3-isopropylmalate dehydrogenase: BN418_2384. Then: 4-Methyl-2-oxopentanoate + CO2 <=> (2S)-2-Isopropyl-3-oxosuccinate (R01652). Non-enzymatic.

[Reaction sequence 2 (genes listed for only part of it)]
(1) Pyruvate => (S)-2-Acetolactate. (S)-2-Acetolactate + CO2 <=> 2 Pyruvate (R00226, EC 2.2.1.6). Catalysed by acetolactate synthase I/II/III large subunit: BN418_2380, BN418_2408; acetolactate synthase I/III small subunit: BN418_2381.
(2) (S)-2-Acetolactate <=> 3-Hydroxy-3-methyl-2-oxobutanoic acid (R05071, EC 1.1.1.86). Catalysed by ketol-acid reductoisomerase: BN418_2382.
(3) 3-Hydroxy-3-methyl-2-oxobutanoic acid <=> (R)-2,3-Dihydroxy-3-methylbutanoate. (R)-2,3-Dihydroxy-3-methylbutanoate + NADP+ <=> 3-Hydroxy-3-methyl-2-oxobutanoic acid + NADPH + H+ (R04440, EC 1.1.1.86). Catalysed by ketol-acid reductoisomerase: BN418_2382.
  Alternative to steps 2-3: (S)-2-Acetolactate => (R)-2,3-Dihydroxy-3-methylbutanoate. (R)-2,3-Dihydroxy-3-methylbutanoate + NADP+ <=> (S)-2-Acetolactate + NADPH + H+ (R04439, EC 1.1.1.86). Catalysed by ketol-acid reductoisomerase: BN418_2382.
(4) (R)-2,3-Dihydroxy-3-methylbutanoate => 3-Methyl-2-oxobutanoic acid. Reaction R04441. No gene is listed for this step.
(5) 3-Methyl-2-oxobutanoic acid => L-Valine. L-Valine + 2-Oxoglutarate <=> 3-Methyl-2-oxobutanoic acid + L-Glutamate (R01214, EC 2.6.1.42). Catalysed by branched-chain amino acid aminotransferase: BN418_1187.
(6) New starting compound: 2-Oxobutanoate => (S)-2-Aceto-2-hydroxybutanoate. Pyruvate + 2-Oxobutanoate <=> (S)-2-Aceto-2-hydroxybutanoate + CO2 (R08648, EC 2.2.1.6). Catalysed by acetolactate synthase I/II/III large subunit: BN418_2380, BN418_2408; acetolactate synthase I/III small subunit: BN418_2381.
(7) (S)-2-Aceto-2-hydroxybutanoate <=> (R)-3-Hydroxy-3-methyl-2-oxopentanoate (R05069, EC 1.1.1.86). Catalysed by ketol-acid reductoisomerase: BN418_2382.
(8) (R)-3-Hydroxy-3-methyl-2-oxopentanoate <=> (R)-2,3-Dihydroxy-3-methylpentanoate. (R)-2,3-Dihydroxy-3-methylpentanoate + NADP+ <=> (R)-3-Hydroxy-3-methyl-2-oxopentanoate + NADPH + H+ (R05068, EC 1.1.1.86). Catalysed by ketol-acid reductoisomerase: BN418_2382.
(9) (R)-2,3-Dihydroxy-3-methylpentanoate => (S)-3-Methyl-2-oxopentanoic acid. Reaction R05070. No gene is listed for this step.
(10) (S)-3-Methyl-2-oxopentanoic acid => L-Isoleucine. L-Isoleucine + 2-Oxoglutarate <=> (S)-3-Methyl-2-oxopentanoic acid + L-Glutamate (R02199, EC 2.6.1.42). Catalysed by branched-chain amino acid aminotransferase: BN418_1187.

[Reaction sequence 3 (genes listed for only part of it)]
(1) Pyruvate => (R)-2-Methylmalate. Reaction R07399. No gene is listed for this step.
(2) (R)-2-Methylmalate => 2-Methylmaleate. (R)-2-Methylmalate <=> 2-Methylmaleate + H2O (R03896, EC 4.2.1.35). Catalysed by 3-isopropylmalate/(R)-2-methylmalate dehydratase large subunit: BN418_2385; 3-isopropylmalate/(R)-2-methylmalate dehydratase small subunit: BN418_2386.
(3) 2-Methylmaleate => D-erythro-3-Methylmalate. 2-Methylmaleate + H2O <=> D-erythro-3-Methylmalate (R03898, EC 4.2.1.35). Catalysed by 3-isopropylmalate/(R)-2-methylmalate dehydratase large subunit: BN418_2385; 3-isopropylmalate/(R)-2-methylmalate dehydratase small subunit: BN418_2386.
(4) D-erythro-3-Methylmalate => 2-Oxobutanoate. 2-Oxobutanoate + CO2 + NADH + H+ <=> D-erythro-3-Methylmalate + NAD+ (R00994, EC 1.1.1.85). Catalysed by 3-isopropylmalate dehydrogenase: BN418_2384.

[Further reactions]
  L-Threonine => 2-Oxobutanoate. L-Threonine <=> 2-Oxobutanoate + Ammonia (R00996, EC 4.3.1.19). Catalysed by threonine dehydratase: BN418_2387.
  L-Leucine <=> 4-Methyl-2-oxopentanoate. L-Leucine + 2-Oxoglutarate <=> 4-Methyl-2-oxopentanoate + L-Glutamate (R01090, EC 2.6.1.42). Catalysed by branched-chain amino acid aminotransferase: BN418_1187.

Name of this pathway: Valine, leucine and isoleucine biosynthesis - Listeria monocytogenes La111 (serotype 1/2a)
KEGG pathway lmoe00290
Class: Metabolism > Amino acid metabolism

[Modules complete in this genome]
  Leucine biosynthesis, 2-oxoisovalerate => 2-oxoisocaproate (M00432)
